Cardiolipin Biosynthesis CL(18:0/18:1(9Z)/18:1(11Z)/16:1(9Z)) (SMP0028163, PW029040)

Organism: Homo sapiens
Category: Metabolite Pathway / Metabolic

Description
Cardiolipin (CL) is an important component of the inner mitochondrial membrane where it constitutes about 20% of the total lipid composition. It is essential for the optimal function of numerous enzymes that are involved in mitochondrial energy metabolism. (Wikipedia) Cardiolipin biosynthesis occurs mainly in the mitochondria, but there also exists an alternative synthesis route for CDP-diacylglycerol that takes place in the endoplasmic reticulum. This second route may supplement this pathway. All membrane-localized enzymes are coloured dark green in the image. First, dihydroxyacetone phosphate (or glycerone phosphate) from glycolysis is used by the cytosolic enzyme glycerol-3-phosphate dehydrogenase [NAD(+)] to synthesize sn-glycerol 3-phosphate. Second, the mitochondrial outer membrane enzyme glycerol-3-phosphate acyltransferase esterifies an acyl-group to the sn-1 position of sn-glycerol 3-phosphate to form 1-acyl-sn-glycerol 3-phosphate (lysophosphatidic acid or LPA). Third, the enzyme 1-acyl-sn-glycerol-3-phosphate acyltransferase converts LPA into phosphatidic acid (PA or 1,2-diacyl-sn-glycerol 3-phosphate) by esterifying an acyl-group to the sn-2 position of the glycerol backbone. PA is then transferred to the inner mitochondrial membrane to continue cardiolipin synthesis. Fourth, magnesium-dependent phosphatidate cytidylyltransferase catalyzes the conversion of PA into CDP-diacylglycerol. Fifth, CDP-diacylglycerol--glycerol-3-phosphate 3-phosphatidyltransferase synthesizes phosphatidylglycerophosphate (PGP). Sixth, phosphatidylglycerophosphatase and protein-tyrosine phosphatase dephosphorylates PGP to form phosphatidylglycerol (PG). Last, cardiolipin synthase catalyzes the synthesis of cardiolipin by transferring a phosphatidyl group from a second CDP-diacylglycerol to PG. It requires a divalent metal cation cofactor.

Reactions
1. NADH + Dihydroxyacetone phosphate + Hydrogen Ion => NAD + Glycerol 3-phosphate; enzyme: Glycerol-3-phosphate dehydrogenase [NAD(+)], cytoplasmic (GPD1)
2. Stearoyl-CoA + Glycerol 3-phosphate => Coenzyme A + LPA(18:0/0:0); enzyme: Glycerol-3-phosphate acyltransferase 1, mitochondrial (GPAM)
3. LPA(18:0/0:0) + Oleoyl-CoA => Coenzyme A + PA(18:0/18:1(9Z)); enzyme: 1-acyl-sn-glycerol-3-phosphate acyltransferase epsilon (AGPAT5)
4. Cytidine triphosphate + PA(18:0/18:1(9Z)) => CDP-DG(18:0/18:1(9Z)) + Pyrophosphate; enzyme: Phosphatidate cytidylyltransferase 2 (CDS2); EC 2.7.7.41
5. CDP-DG(18:0/18:1(9Z)) + Glycerol 3-phosphate => Cytidine monophosphate + PGP(18:0/18:1(9Z)); enzyme: CDP-diacylglycerol--glycerol-3-phosphate 3-phosphatidyltransferase, mitochondrial (PGS1); EC 2.7.8.5
6. Water + PGP(18:0/18:1(9Z)) => PG(18:0/18:1(9Z)) + Phosphate; enzyme: Phosphatidylglycerophosphatase and protein-tyrosine phosphatase 1 (PTPMT1)
7. PG(18:0/18:1(9Z)) + CDP-DG(18:1(11Z)/16:1(9Z)) => Cytidine monophosphate + CL(18:0/18:1(9Z)/18:1(11Z)/16:1(9Z)); enzyme: Cardiolipin synthase (CRLS1)

Linked pathways
Glycolysis via Dihydroxyacetone phosphate

Proteins
Phosphatidate cytidylyltransferase 2 (CDS2, O95674); Cardiolipin synthase (CRLS1, Q9UJA2); CDP-diacylglycerol--glycerol-3-phosphate 3-phosphatidyltransferase, mitochondrial (PGS1, Q32NB8); Glycerol-3-phosphate acyltransferase 1, mitochondrial (GPAM, Q9HCL2); Glycerol-3-phosphate dehydrogenase [NAD(+)], cytoplasmic (GPD1, P21695); Phosphatidylglycerophosphatase and protein-tyrosine phosphatase 1 (PTPMT1, Q8WUK0); 1-acyl-sn-glycerol-3-phosphate acyltransferase epsilon (AGPAT5, Q9NUQ2)

Metabolites
CDP-DG(18:0/18:1(9Z)); CDP-DG(18:1(11Z)/16:1(9Z)); CL(18:0/18:1(9Z)/18:1(11Z)/16:1(9Z)); Coenzyme A; Cytidine monophosphate; Cytidine triphosphate; Dihydroxyacetone phosphate; Glycerol 3-phosphate; Hydrogen Ion; LPA(18:0/0:0); NAD; NADH; Oleoyl-CoA; PA(18:0/18:1(9Z)); PG(18:0/18:1(9Z)); PGP(18:0/18:1(9Z)); Phosphate; Pyrophosphate; Stearoyl-CoA; Water

References
PMID 16678169, PMID 21173190, PMID 22409430, PMID 18238778, PMID 16460752, PMID 24549054, PMID 7772607, PMID 14702039, PMID 17974005